One subsystem of Acinetobacter baumannii AYE_GCF_000069245.1.seed (wupeng1998/PEAR), a genome-scale metabolic model of Acinetobacter baumannii AYE: 3 reactions and 4 genes.
The model file names no subsystems; reactions are grouped by the subsystem or pathway that their identifiers have in BiGG, VMH, KEGG or MetaCyc, so a group may be only a fragment of its pathway.

1. vanillin:NAD oxidoreductase, EC 1.2.1.67
   H2O + NAD + Vanillin <-> NADH + 2 H+ + Vanillate  (cytosol)
   Genes: WP_001181803.1

2. vanillate:oxygen oxidoreductase (demethylating), EC 1.14.13.82
   NADH + O2 + H+ + Vanillate -> H2O + NAD + Formaldehyde + Protocatechuate  (cytosol)
   Genes: WP_000470073.1

3. 4-Nitrophenyl phosphate phosphohydrolase, EC 3.1.3.1, 3.1.3.2, 3.1.3.41
   H2O + 4-Nitrophenyl phosphate -> Phosphate + PNP  (cytosol)
   Genes: WP_000205448.1 or WP_000964375.1

Subsystem: Aminobenzoate degradation